Beta-alanine metabolism in Staphylococcus aureus subsp aureus CIG547
Subsystem of AGORA2 Staphylococcus aureus subsp aureus CIG547, a genome-scale metabolic model of Staphylococcus aureus subsp aureus CIG547, version 2.01. It holds 4 reactions and 3 genes.

1. Aminobutyraldehyde Dehydrogenase (ABUTD), EC 1.2.1.-, 1.2.1.19, 1.2.1.3
   4-Aminobutanal + H2O + NAD+ => 4-Aminobutanoate + 2 H+ + NADH  (cytosol)
   Genes: DH50_RS16860 or DH50_RS17485

2. 4-Aminobutyraldehyde:nad[c]+ oxidoreductase (ABUTR), EC 1.2.1.3
   4-Aminobutanal + H2O + NADP+ <=> 4-Aminobutanoate + 2 H+ + NADPH  (cytosol)
   Genes: DH50_RS17485 or DH50_RS16860

3. Aspartate 1-Decarboxylase (ASP1DC), EC 4.1.1.11, 4.1.1.15
   L-aspartate + H+ => beta-alanine + CO2  (cytosol)
   Genes: 931442.3.430.peg

4. Beta-Aminopropion Aldehyde:NAD+ Oxidoreductase (BAMPPALDOX)
   beta-Aminopropion aldehyde + H2O + NAD+ => beta-alanine + 2 H+ + NADH  (cytosol)
   Genes: DH50_RS17485 or DH50_RS16860

Genes: DH50_RS16860, DH50_RS17485, 931442.3.430.peg